AAA028K15Balanced (celawson87/reverseEcology): genome-scale metabolic model of an organism or community that the file does not name
File AAA028K15Balanced.xml in the GitHub repository celawson87/reverseEcology.

The model has 288 reactions, 418 metabolites and 131 genes. Metabolites by compartment: cytoplasm 410, extracellular 8.

Subsystems (reactions, genes):
- mycolic acid synthesis|Fatty Acid Biosynthesis FASII: 39, 3
- Glycerolipid and Glycerophospholipid Metabolism in Bacteria: 29, 2
- Fatty Acid Biosynthesis FASII: 27, 2
- Recycling of Peptidoglycan Amino Acids|Protein degradation: 18, 1
- Phosphate metabolism|Glycerolipid and Glycerophospholipid Metabolism in Bacteria: 16, 1
- Fatty acid degradation regulons|Unsaturated Fatty Acid Metabolism|Carbonate Biomineralization|n-Phenylalkanoic acid degradation|Biotin biosynthesis: 10, 4
- Anaerobic benzoate metabolism|Isoleucine degradation|Acetyl-CoA fermentation to Butyrate|Polyhydroxybutyrate metabolism|Fatty acid degradation regulons|Butanol Biosynthesis|Carbonate Biomineralization|n-Phenylalkanoic acid degradation|Valine degradation: 9, 2
- Purine conversions|pyrimidine conversions: 9, 1
- Reactions with no subsystem: 7, 6
- polyprenyl synthesis|Nonmevalonate Branch of Isoprenoid Biosynthesis|Isoprenoid Biosynthesis: 6, 3
- Methylglyoxal Metabolism|Glycerolipid and Glycerophospholipid Metabolism in Bacteria|Entner-Doudoroff Pathway|Pyruvate metabolism II: acetyl-CoA, acetogenesis from pyruvate: 6, 2
- dTDP-rhamnose synthesis|Rhamnose containing glycans|linker unit-arabinogalactan synthesis: 4, 4
- Respiratory Complex I: 4, 20
- Auxin biosynthesis|Tryptophan synthesis: 4, 3
- Arginine Biosynthesis extended|Arginine Biosynthesis: 3, 3
- Isobutyryl-CoA to Propionyl-CoA Module|Isoleucine degradation|Acetone Butanol Ethanol Synthesis|Acetyl-CoA fermentation to Butyrate|Valine degradation: 3, 4
- Glycerol and Glycerol-3-phosphate Uptake and Utilization: 3, 1
- NAD and NADP cofactor biosynthesis global: 3, 2
- Folate Biosynthesis|Folate Biosynthesis (Phoenix Copy): 3, 1
- Peptidoglycan Biosynthesis|Photorespiration (oxidative C2 cycle)|Glutamine synthetases|Peptidoglycan Biosynthesis 2|Glutamine, Glutamate, Aspartate and Asparagine Biosynthesis|Ammonia assimilation: 3, 1
- Aminotransferases:Aromatic Pathway and More, A work in progress|Histidine Biosynthesis|Homogentisate pathway of aromatic compound degradation: 3, 1
- Purine conversions: 3, 2
- Experimental tye|Heme and Siroheme Biosynthesis: 3, 3
- Common Pathway For Synthesis of Aromatic Compounds (DAHP synthase to chorismate)|Chorismate Synthesis: 2, 2
- Proline Synthesis|A Hypothetical Protein Related to Proline Metabolism|Proline, 4-hydroxyproline uptake and utilization: 2, 1
- Succinate dehydrogenase: 2, 2
- YgfZ|Histidine Biosynthesis|Zinc regulated enzymes: 2, 1
- Hexitol degradation|Calvin-Benson cycle|Formaldehyde assimilation: Ribulose monophosphate pathway|Glycolysis and Gluconeogenesis: 2, 1
- Creatine and Creatinine Degradation|pyrimidine conversions: 2, 1
- Threonine and Homoserine Biosynthesis|Phenylalanine synthesis|Proline, 4-hydroxyproline uptake and utilization|Aminotransferases:Aromatic Pathway and More, A work in progress|Glutamine, Glutamate, Aspartate and Asparagine Biosynthesis: 2, 1
- Polyprenyl Diphosphate Biosynthesis|Isoprenoid Biosynthesis: 2, 2
- N-linked Glycosylation in Bacteria|Lactose and Galactose Uptake and Utilization|Lacto-N-Biose I and Galacto-N-Biose Metabolic Pathway|Rhamnose containing glycans|linker unit-arabinogalactan synthesis: 2, 1
- pyrimidine conversions: 2, 1
- Pseudomonas quinolone signal PQS|Chorismate: Intermediate for synthesis of PAPA antibiotics, PABA, anthranilate, 3-hydroxyanthranilate and more.|Tryptophan synthesis: 2, 1
- Purine Utilization: 2, 4
- TCA Cycle: 2, 1
- Branched-Chain Amino Acid Biosynthesis|Leucine Biosynthesis: 2, 2
- Histidine Biosynthesis: 2, 3
- Terminal cytochrome C oxidases|Copper homeostasis|Terminal cytochrome C oxidases copy: 2, 1
- Dehydrogenase complexes|Protein degradation: 1, 1
- Colanic acid biosynthesis: 1, 1
- Cysteine Biosynthesis: 1, 1
- Glutamine, Glutamate, Aspartate and Asparagine Biosynthesis: 1, 2
- Branched-Chain Amino Acid Biosynthesis: 1, 1
- Peptidoglycan Biosynthesis|Poly-gamma-glutamate biosynthesis|Peptidoglycan Biosynthesis 2|Glutamine, Glutamate, Aspartate and Asparagine Biosynthesis: 1, 1
- Coenzyme A Biosynthesis: 1, 1
- Histidine Biosynthesis|Tryptophan synthesis: 1, 1
- Arginine Biosynthesis extended: 1, 1
- Tryptophan synthesis: 1, 1
- Common Pathway For Synthesis of Aromatic Compounds (DAHP synthase to chorismate)|Chorismate Synthesis|Quinate degradation: 1, 1
- Biogenesis of c-type cytochromes|YgfZ|TCA Cycle|Glyoxylate bypass|Homogentisate pathway of aromatic compound degradation|Glyoxylate Synthesis|Propionate-CoA to Succinate Module|Serine-glyoxylate cycle: 1, 1
- Experimental tye|Zinc regulated enzymes|Heme and Siroheme Biosynthesis: 1, 1
- Pyruvate metabolism I: anaplerotic reactions, PEP: 1, 1
- Glutamine, Glutamate, Aspartate and Asparagine Biosynthesis|Ammonia assimilation: 1, 2
- NAD and NADP cofactor biosynthesis global|NAD regulation: 1, 1
- Leucine Degradation and HMG-CoA Metabolism|Branched chain amino acid degradation regulons|Polyhydroxybutyrate metabolism|Pterin metabolism 3|HMG CoA Synthesis: 1, 4
- Ribosome biogenesis bacterial|tRNA modification Bacteria|rRNA modification Bacteria: 1, 1
- Glycolysis and Gluconeogenesis, including Archaeal enzymes|Calvin-Benson cycle: 1, 1
- Perosamine Synthesis Vibrio|Colanic acid biosynthesis: 1, 1
- Calvin-Benson cycle|Pyridoxin (Vitamin B6) Biosynthesis|Glutaredoxins|Redox-dependent regulation of nucleus processes|Glycolysis and Gluconeogenesis|Entner-Doudoroff Pathway: 1, 1
- Proline Synthesis|Proline, 4-hydroxyproline uptake and utilization: 1, 1
- Oxidative stress: 1, 1
- Methionine Biosynthesis: 1, 1
- Fatty Acid Biosynthesis FASII|Na+ translocating decarboxylases and related biotin-dependent enzymes: 1, 1
- Nonmevalonate Branch of Isoprenoid Biosynthesis|Isoprenoid Biosynthesis: 1, 1
- Methanogenesis: 1, 1
- Glyoxylate bypass|Glyoxylate Synthesis: 1, 1
- HMG CoA Synthesis: 1, 4
- Purine Utilization|Purine conversions: 1, 1
- Sodium Hydrogen Antiporter: 1, 1
- Glycerate metabolism|Glycolysis and Gluconeogenesis, including Archaeal enzymes|Pyruvate metabolism I: anaplerotic reactions, PEP|Glycolysis and Gluconeogenesis|Fermentations: Mixed acid|Entner-Doudoroff Pathway: 1, 1
- Polyamine Metabolism|Putrescine utilization pathways: 1, 2
- Glycerate metabolism|Glycine and Serine Utilization|D-galactarate, D-glucarate and D-glycerate catabolism|Allantoin degradation|Photorespiration (oxidative C2 cycle)|Allantoin Utilization|Glycerolipid and Glycerophospholipid Metabolism in Bacteria|Serine-glyoxylate cycle: 1, 1
- Arginine Deiminase Pathway|Arginine Biosynthesis extended|Arginine Biosynthesis|Arginine and Ornithine Degradation: 1, 1
- Glycolysis and Gluconeogenesis, including Archaeal enzymes|Calvin-Benson cycle|YgfZ|Glycolysis and Gluconeogenesis|Entner-Doudoroff Pathway: 1, 1
- Glycolysis and Gluconeogenesis, including Archaeal enzymes|Calvin-Benson cycle|MLST|Dihydroxyacetone kinases|Glycolysis and Gluconeogenesis: 1, 1
- Glycine and Serine Utilization|Serine Biosynthesis: 1, 1
- Choline and Betaine Uptake and Betaine Biosynthesis: 1, 1
- polyprenyl synthesis|Nonmevalonate Branch of Isoprenoid Biosynthesis|Teichoic and lipoteichoic acids biosynthesis|Isoprenoid Biosynthesis: 1, 1
- Peptidoglycan Biosynthesis|Peptidoglycan Biosynthesis 2: 1, 1